One subsystem of Shewanella_woodyi_ATCC_51908_SEED_model (yw595/SEED), a genome-scale metabolic model of Shewanella woodyi ATCC 51908: 13 reactions and 12 genes.

1. ADPribose ribophosphohydrolase, EC 3.6.1.13
   H2O + ADPribose -> AMP + ribose-5-phosphate  (cytosol)
   Genes: peg.4303

2. L-aspartate oxidase, EC 1.4.3.16
   O2 + L-Aspartate -> H2O2 + H+ + Iminoaspartate  (cytosol)
   Genes: peg.1280

3. quinolinate synthase, EC 2.5.1.72
   Glycerone-phosphate + Iminoaspartate -> 2 H2O + Phosphate + H+ + Quinolinate  (cytosol)
   Genes: peg.2350

4. Nicotinate-nucleotide:pyrophosphate phosphoribosyltransferase, EC 2.4.2.19
   2 H+ + PRPP + Quinolinate -> CO2 + PPi + Nicotinate ribonucleotide  (cytosol)
   Genes: peg.325

5. ATP:nicotinamide-nucleotide adenylyltransferase, EC 2.7.7.18
   ATP + Nicotinate ribonucleotide <-> PPi + Deamido-NAD  (cytosol)
   Genes: peg.3808

6. Deamino-NAD+:ammonia ligase (AMP-forming), EC 6.3.1.5, 6.3.5.1
   ATP + NH3 + Deamido-NAD -> NAD + PPi + AMP  (cytosol)
   Genes: peg.2867

7. ATP:NAD+ 2'-phosphotransferase, EC 2.7.1.23
   ATP + NAD <-> NADP + ADP  (cytosol)
   Genes: peg.3582

8. L-tryptophan:oxygen 2,3-oxidoreductase (decyclizing), EC 1.13.11.11
   O2 + L-Tryptophan -> N-Formylkynurenine  (cytosol)
   Genes: peg.1459

9. N-Formyl-L-kynurenine amidohydrolase, EC 3.5.1.9
   H2O + N-Formylkynurenine <-> Formate + H+ + L-Kynurenine  (cytosol)
   Genes: peg.1458

10. L-Kynurenine,NADPH:oxygen oxidoreductase (3-hydroxylating), EC 1.14.13.9
   NADPH + O2 + H+ + L-Kynurenine -> H2O + NADP + 3-Hydroxy-L-kynurenine  (cytosol)
   Genes: peg.1460

11. 3-Hydroxy-L-kynurenine hydrolase, EC 3.7.1.3
   H2O + 3-Hydroxy-L-kynurenine -> L-Alanine + H+ + 3-Hydroxyanthranilate  (cytosol)
   Genes: peg.1461

12. 3-Hydroxyanthranilate:oxygen 3,4-oxidoreductase (decyclizing), EC 1.13.11.6
   O2 + 3-Hydroxyanthranilate -> H+ + 2-Amino-3-carboxymuconate semialdehyde  (cytosol)
   Genes: peg.1464

13. rxn02989
   2-Amino-3-carboxymuconate semialdehyde -> H2O + Quinolinate  (cytosol)
   Genes: peg.1464

Genes: peg.4303, peg.2350, peg.1460, peg.1464, peg.3808, peg.1458, peg.1461, peg.325, peg.2867, peg.1280, peg.3582, peg.1459

Subsystem: NAD and NADP cofactor biosynthesis global